Cardiolipin Biosynthesis CL(a-13:0/a-13:0/i-14:0/23:0) (SMP0350264)

Organism: Homo sapiens
Category: Metabolite Pathway / Metabolic

Description
Cardiolipin (CL) is an important component of the inner mitochondrial membrane where it constitutes about 20% of the total lipid composition. It is essential for the optimal function of numerous enzymes that are involved in mitochondrial energy metabolism (Wikipedia). Cardiolipin biosynthesis occurs mainly in the mitochondria, but there also exists an alternative synthesis route for CDP-diacylglycerol that takes place in the endoplasmic reticulum. This second route may supplement this pathway. All membrane-localized enzymes are coloured dark green in the image. First, dihydroxyacetone phosphate (or glycerone phosphate) from glycolysis is used by the cytosolic enzyme glycerol-3-phosphate dehydrogenase [NAD(+)] to synthesize sn-glycerol 3-phosphate. Second, the mitochondrial outer membrane enzyme glycerol-3-phosphate acyltransferase esterifies an acyl-group to the sn-1 position of sn-glycerol 3-phosphate to form 1-acyl-sn-glycerol 3-phosphate (lysophosphatidic acid or LPA). Third, the enzyme 1-acyl-sn-glycerol-3-phosphate acyltransferase converts LPA into phosphatidic acid (PA or 1,2-diacyl-sn-glycerol 3-phosphate) by esterifying an acyl-group to the sn-2 position of the glycerol backbone. PA is then transferred to the inner mitochondrial membrane to continue cardiolipin synthesis. Fourth, magnesium-dependent phosphatidate cytidylyltransferase catalyzes the conversion of PA into CDP-diacylglycerol. Fifth, CDP-diacylglycerol--glycerol-3-phosphate 3-phosphatidyltransferase synthesizes phosphatidylglycerophosphate (PGP). Sixth, phosphatidylglycerophosphatase and protein-tyrosine phosphatase dephosphorylates PGP to form phosphatidylglycerol (PG). Last, cardiolipin synthase catalyzes the synthesis of cardiolipin by transferring a phosphatidyl group from a second CDP-diacylglycerol to PG. It requires a divalent metal cation cofactor.

Reactions among these elements
1. Dihydroxyacetone phosphate + NADH => Glycerol 3-phosphate + NAD; catalysed by Glycerol-3-phosphate dehydrogenase [NAD(+)], cytoplasmic (GPD1)
2. Anteisotridecanoyl-CoA + Glycerol 3-phosphate => Coenzyme A + LysoPA(a-13:0/0:0); catalysed by Glycerol-3-phosphate acyltransferase (GPAM)
3. LysoPA(a-13:0/0:0) + Anteisotridecanoyl-CoA => PA(a-13:0/a-13:0) + Coenzyme A; catalysed by 1-Acyl-sn-glycerol-3-phosphate acyltransferase epsilon (AGPAT5)
4. Cytidine triphosphate + PA(a-13:0/a-13:0) => Pyrophosphate + CDP-DG(a-13:0/a-13:0); catalysed by Phosphatidate cytidylyltransferase 2 (CDS2)
5. CDP-DG(a-13:0/a-13:0) + Glycerol 3-phosphate => PGP(a-13:0/a-13:0) + Cytidine monophosphate; catalysed by CDP-diacylglycerol--glycerol-3-phosphate 3-phosphatidyltransferase, mitochondrial (PGS1)

Proteins
Glycerol-3-phosphate dehydrogenase [NAD(+)], cytoplasmic (GPD1, P21695); 1-Acyl-sn-glycerol-3-phosphate acyltransferase epsilon (AGPAT5, Q9NUQ2); Phosphatidate cytidylyltransferase 2 (CDS2, O95674); CDP-diacylglycerol--glycerol-3-phosphate 3-phosphatidyltransferase, mitochondrial (PGS1, Q32NB8); Phosphatidylglycerophosphatase and protein-tyrosine phosphatase 1 (PTPMT1, Q8WUK0); Cardiolipin synthase (CRLS1, Q9UJA2); Glycerol-3-phosphate acyltransferase

Genes in the diagram
GPAM

Metabolites
Anteisotridecanoyl-CoA; CDP-DG(a-13:0/a-13:0); Coenzyme A; Cytidine monophosphate; Cytidine triphosphate; Dihydroxyacetone phosphate; Glycerol 3-phosphate; Hydrogen Ion; LysoPA(a-13:0/0:0); NAD; NADH; PA(a-13:0/a-13:0); PG(16:0/16:0); PGP(a-13:0/a-13:0); Phosphate; Pyrophosphate; Water

References
PMID 16678169, PMID 21173190, PMID 22409430, PMID 18238778, PMID 16460752, PMID 24549054, PMID 7772607, PMID 14702039, PMID 17974005